A KEGG organism pathway
Organism: Bacillus sp. 1s-1 (Prokaryotes > Bacteria > Bacilli > Bacillus)
Derived from the reference map by orthology, which does not show that the pathway is active here.
Only part of this genome's gene assignments is listed here.

Genes
  ligD (CJO35_07610): bifunctional non-homologous end joining protein LigD [K01971; EC 6.5.1.1]

Name of this pathway: Non-homologous end-joining - Bacillus sp. 1s-1
KEGG pathway bacj03450
Class: Genetic Information Processing > Replication and repair
